Recon (CompBtBs/COBRAxy): Histidine metabolism
Organism: an organism or community that the file does not name
14 reactions and 20 genes.

1. Histidine Decarboxylase (HISDC), EC 4.1.1.28
   H+ + L-Histidine => CO2 + Histamine  (cytosol)
   Genes: G_1644__46__1 [DDC] or G_3067__46__1 [HDC]
   Evidence: PMID 14466899

2. Histaminase (HISTASE), EC 1.4.3.6
   H2O + Oxygen + Histamine => Hydrogen Peroxide + Ammonium + Imidazole-4-Acetaldehyde  (cytosol)
   Genes: G_26__46__1 [AOC1] or G_314__46__2 [AOC2] or G_314__46__2 [AOC2]
   Evidence: PMID 10344773, 15035803, 8920635, 9653080

3. Imidazole Acetaldeyde Dehydrogenase (IMACTD), EC 1.2.1.3
   H2O + NAD+ + Imidazole-4-Acetaldehyde => 2 H+ + NADH + Imidazol-4-Ylacetate  (cytosol)
   Genes: G_216__46__1 [ALDH1A1] or G_8854__46__2 [ALDH1A2] or G_224__46__1 [ALDH3A2] or G_8854__46__2 [ALDH1A2] or G_223__46__1 [ALDH9A1] or G_501__46__1 [ALDH7A1] or G_8854__46__2 [ALDH1A2]
   Evidence: PMID 2071588
   Note: SAB 2 H's on RHS are there to balance--not certain. enzymatic assay shows substrate used by aldehyde dehydrogenase in human liver

4. S-Adenosyl-L-Methionine:Histamine N-Tele-Methyltransferase (SAMHISTA), EC 2.1.1.8
   S-Adenosyl-L-Methionine + Histamine => H+ + S-Adenosyl-L-Homocysteine + N(Tele)-Methylhistaminium  (cytosol)
   Genes: G_3176__46__1 [HNMT]
   Evidence: PMID 7943261

5. Formation of Methyl-Histidine (3MHISc), EC 2.1.1.-
   S-Adenosyl-L-Methionine + L-Histidine <=> H+ + S-Adenosyl-L-Homocysteine + 3-Methylhistidine  (cytosol)
   Evidence: PMID 21962087
   Note: smiley solution for gap filling. One proton added to product side for mass and charge balancing.

6. N-Methylhistamine:Oxygen Oxidoreductase (Deaminating) (MHISOR), EC 1.4.3.4
   H2O + Oxygen + N(Tele)-Methylhistaminium => Hydrogen Peroxide + Ammonium + 1-Methylimidazole-4-Acetaldehyde  (cytosol)
   Genes: G_26__46__1 [AOC1] or G_314__46__2 [AOC2] or G_8639__46__1 [AOC3] or G_314__46__2 [AOC2]
   Evidence: PMID 12072962, 15035803, 8920635, 9653080

7. 3-Methylimidazole Acetaldehyde:NAD+ Oxidoreductase (MACOXO), EC 1.2.1.5
   H2O + NAD+ + 1-Methylimidazole-4-Acetaldehyde => 2 H+ + NADH + 3-Methylimidazoleacetic Acid  (cytosol)
   Genes: G_218__46__1 [ALDH3A1] or G_221__46__1 [ALDH3B1] or G_4129__46__1 [MAOB] or G_222__46__1 [ALDH3B2] or G_220__46__1 [ALDH1A3]
   Evidence: PMID 10344773
   Note: SAB added 2 h to balance--not certain

8. Formation of Homocarnosine (HMCARNc), EC 6.3.2.11
   ATP + 4-Aminobutanoate + L-Histidine => H+ + AMP + Diphosphate + Homocarnosine  (cytosol)
   Evidence: PMID 21962087
   Note: smiley solution for gap filling. One proton added to product side for mass and charge balancing.

9. Histidase (HISD), EC 4.3.1.3
   L-Histidine => Ammonium + Urocanate  (cytosol)
   Genes: G_3034__46__1 [HAL]
   Evidence: PMID 8530107

10. Urocanase (URCN), EC 4.2.1.49
   H2O + Urocanate => 4-Imidazolone-5-Propanoate  (cytosol)
   Genes: G_131669__46__1 [UROC1]

11. Imidazolonepropionase (IZPN), EC 3.5.2, 3.5.2.7
   H2O + 4-Imidazolone-5-Propanoate => H+ + N-Formimidoyl-L-Glutamate  (cytosol)
   Genes: G_144193__46__1 [AMDHD1]

12. Glutamate Formimidoyltransferase (GluForTx), EC 2.1.2.5
   H+ + 5,6,7,8-Tetrahydrofolate + N-Formimidoyl-L-Glutamate => L-Glutamate + 5-Formiminotetrahydrofolate  (cytosol)
   Genes: G_10841__46__1 [FTCD] or G_10841__46__1 [FTCD]
   Evidence: PMID 12815595

13. RE3629 (RE3629C), EC 3.1.2.2
   Acetyl Coenzyme A + S-[2-Carboxy-1-(1 H-Imidazol-4-Yl)Ethyl]-L-Cysteine => H+ + CoA + N-Acetyl-S-[2-Carboxy-1-(1 H-Imidazol-4-Yl)Ethyl]-L-Cysteine  (cytosol)
   Evidence: PMID 11669511, 8898873

14. RE3630C, EC 3.1.2.2
   H2O + N-Acetyl-S-[2-Carboxy-1-(1 H-Imidazol-4-Yl)Ethyl]-L-Cysteine <=> Acetate + S-[2-Carboxy-1-(1 H-Imidazol-4-Yl)Ethyl]-L-Cysteine  (cytosol)
   Evidence: PMID 11669511, 8898873

Genes: G_10841__46__1, G_1644__46__1, G_3067__46__1, G_26__46__1, G_314__46__2, G_218__46__1, G_221__46__1, G_4129__46__1, G_222__46__1, G_220__46__1, G_8639__46__1, G_3176__46__1, G_3034__46__1, G_216__46__1, G_8854__46__2, G_224__46__1, G_223__46__1, G_501__46__1, G_144193__46__1, G_131669__46__1